filtered-Reactions.tbl (DriesClose/Validation-PaRMMoSaHN): glycolysis V (Pyrococcus)
Organism: an organism or community that the file does not name
19 reactions and 6 genes.

1. 2-phospho-D-glycerate hydro-lyase (phosphoenolpyruvate-forming), EC 4.2.1.11
   2-Phospho-D-glycerate ⇌ H2O + Phosphoenolpyruvate  (cytosol)
   Genes: MAHDIM_02005 or MAHDIM_03710

2. ATP:pyruvate 2-O-phosphotransferase, EC 2.7.1.40
   H+ + ADP + Phosphoenolpyruvate → Pyruvate + ATP  (cytosol)
   Genes: MAHDIM_07585

3. GTP:pyruvate 2-O-phosphotransferase, EC 2.7.1.40
   H+ + Phosphoenolpyruvate + GDP → Pyruvate + GTP  (cytosol)
   Genes: MAHDIM_07585

4. CTP:pyruvate 2-O-phosphotransferase, EC 2.7.1.40
   H+ + Phosphoenolpyruvate + CDP → Pyruvate + CTP  (cytosol)
   Genes: MAHDIM_07585

5. UTP:pyruvate 2-O-phosphotransferase, EC 2.7.1.40
   H+ + UDP + Phosphoenolpyruvate → Pyruvate + UTP  (cytosol)
   Genes: MAHDIM_07585

6. ITP:pyruvate 2-O-phosphotransferase, EC 2.7.1.40
   H+ + Phosphoenolpyruvate + IDP → Pyruvate + ITP  (cytosol)
   Genes: MAHDIM_07585

7. dATP:pyruvate 2-O-phosphotransferase, EC 2.7.1.40
   H+ + Phosphoenolpyruvate + dADP → Pyruvate + dATP  (cytosol)
   Genes: MAHDIM_07585

8. dGTP:pyruvate 2-O-phosphotransferase, EC 2.7.1.40
   H+ + Phosphoenolpyruvate + dGDP → Pyruvate + dGTP  (cytosol)
   Genes: MAHDIM_07585

9. NTP:pyruvate O2-phosphotransferase, EC 2.7.1.40
   H+ + Phosphoenolpyruvate + NDP → Pyruvate + NTP  (cytosol)
   Genes: MAHDIM_07585

10. D-glucose-6-phosphate aldose-ketose-isomerase, EC 5.3.1.9
   D-glucose-6-phosphate ⇌ D-fructose-6-phosphate  (cytosol)
   Genes: MAHDIM_12300

11. beta-D-Glucose 6-phosphate ketol-isomerase, EC 5.3.1.9
   beta-D-Glucose 6-phosphate ⇌ D-fructose-6-phosphate  (cytosol)
   Genes: MAHDIM_12300

12. D-fructose-1,6-bisphosphate D-glyceraldehyde-3-phosphate-lyase (glycerone-phosphate-forming), EC 4.1.2.13, 4.1.2.7
   D-fructose-1,6-bisphosphate ⇌ Glycerone-phosphate + Glyceraldehyde3-phosphate  (cytosol)
   Genes: MAHDIM_11065

13. D-glyceraldehyde-3-phosphate aldose-ketose-isomerase, EC 5.3.1.1
   Glyceraldehyde3-phosphate ⇌ Glycerone-phosphate  (cytosol)
   Genes: MAHDIM_06465

14. Sedoheptulose 1,7-bisphosphate D-glyceraldehyde-3-phosphate-lyase, EC 4.1.2.13, 4.1.2.7
   Sedoheptulose 1,7-bisphosphate ⇌ Glycerone-phosphate + D-Erythrose4-phosphate  (cytosol)
   Genes: MAHDIM_11065

15. D-Fructose 1-phosphate D-glyceraldehyde-3-phosphate-lyase, EC 4.1.2.13, 4.1.2.7
   D-fructose-1-phosphate ⇌ Glycerone-phosphate + D-Glyceraldehyde  (cytosol)
   Genes: MAHDIM_11065

16. beta-D-fructose-1,6-bisphosphate D-glyceraldehyde-3-phosphate-lyase (glycerone-phosphate-forming), EC 4.1.2.13, 4.1.2.7
   1,6-di-O-phosphonato-beta-D-fructofuranose ⇌ Glycerone-phosphate + Glyceraldehyde3-phosphate  (cytosol)
   Genes: MAHDIM_11065

17. alpha-D-Glucose 6-phosphate ketol-isomerase, EC 5.3.1.9
   D-glucose-6-phosphate ⇌ beta-D-Glucose 6-phosphate  (cytosol)
   Genes: MAHDIM_12300

18. 3-Phospho-D-erythronate hydro-lyase, EC 4.2.1.11
   3-Phospho-D-erythronate ⇌ H2O + Phosphoenol-4-deoxy-3-tetrulosonate  (cytosol)
   Genes: MAHDIM_02005 or MAHDIM_03710

19. alpha-D-Glucose 6-phosphate ketol-isomerase, EC 5.3.1.9
   6-O-phosphonato-alpha-D-glucopyranose ⇌ 6-O-phosphonato-beta-D-fructofuranose  (cytosol)
   Genes: MAHDIM_12300